Limonene and pinene degradation in Microcystis aeruginosa
Subsystem of Microcystis_aeruginosa_NIES-843_net_KBase_model (jackmeersman/ComputationalBiologyResearch), a genome-scale metabolic model of Microcystis aeruginosa. It holds 3 reactions and 2 genes.
The model file names no subsystems; reactions are grouped by the subsystem or pathway that their identifiers have in BiGG, VMH, KEGG or MetaCyc, so a group may be only a fragment of its pathway.

reaction | equation | compartment | EC | gene rule | PMID
rxn04271_c0: trans-2-Methyl-5-isopropylhexa-2,5-dienal dehydrogenase | H2O + NAD + trans-2-Methyl-5-isopropylhexa-2,5-dienal <=> NADH + 2 H+ + trans-2-Methyl-5-isopropylhexa-2,5-dienoic acid | cytosol_0 | 1.2.1.- | kb|g.1551.peg.5653 | -
rxn04270_c0: cis-2-Methyl-5-isopropylhexa-2,5-dienal dehydrogenase | H2O + NAD + cis-2-Methyl-5-isopropylhexa-2,5-dienal <=> NADH + 2 H+ + cis-2-Methyl-5-isopropylhexa-2,5-dienoic acid | cytosol_0 | 1.2.1.- | kb|g.1551.peg.5653 | -
rxn04238_c0: rxn04238 | H2O + 4-Isopropenyl-2-oxy-cyclohexanecarboxyl-CoA <=> H+ + 3-Isopropenylpimelyl-CoA | cytosol_0 | 3.7.1.- | kb|g.1551.peg.3662 | -

Genes: kb|g.1551.peg.5653, kb|g.1551.peg.3662